dTMP de novo biosynthesis (mitochondrial) in an organism or community that the file does not name
Subsystem of HS (PaulineGHG/aucomana), a genome-scale metabolic model of an organism or community that the file does not name. It holds 3 reactions and 5 genes.

1. dihydrofolate reductase (DIHYDROFOLATEREDUCT-RXN)
   a 7,8-dihydrofolate + NADPH + H+ -> a tetrahydrofolate + NADP+  (cytosol)
   Genes: (CP000802_1_1673) or (CP000802_1_0054)

2. serine hydroxymethyltransferase (GLYOHMETRANS-RXN)
   L-serine + a tetrahydrofolate <-> a 5,10-methylenetetrahydrofolate + glycine + H2O  (cytosol)
   Genes: CP000802_1_2694

3. thymidylate synthase (THYMIDYLATESYN-RXN)
   dUMP + a 5,10-methylenetetrahydrofolate -> dTMP + a 7,8-dihydrofolate  (cytosol)
   Genes: (CP000802_1_4071) or (CP000802_1_2966)

Genes: CP000802_1_1673, CP000802_1_0054, CP000802_1_2694, CP000802_1_4071, CP000802_1_2966